One subsystem of YT_bin_6_pep (JianfengLiu1/Biohydrogen_GEMs_iMeta), a genome-scale metabolic model of an organism or community that the file does not name: 3 reactions and 1 gene.
The model file names no subsystems; reactions are grouped by the subsystem or pathway that their identifiers have in BiGG, VMH, KEGG or MetaCyc, so a group may be only a fragment of its pathway.

1. Acetyl-CoA synthase (propionate), EC 6.2.1.17
   ATP + CoA + Propionate (n-C3:0) -> AMP + Propanoyl-CoA + Diphosphate  (cytosol)
   Genes: YT_bin_6_GM000578

2. PACPT_1
   CoA + Propionyladenylate <-> AMP + Propanoyl-CoA  (cytosol)

3. APAT_1
   ATP + Propionate (n-C3:0) <-> Propionyladenylate + Diphosphate  (cytosol)

Subsystem: Propanoate metabolism